# Metabolic pathways - Rhodococcus sp. DK17 (part 3 of 4)
KEGG pathway rhdk01100
Organism: Rhodococcus sp. DK17 (Prokaryotes > Bacteria > Actinomycetota > Rhodococcus)
Projected from a reference pathway through KEGG orthologs, so not all of it need apply to this organism.
Only part of this genome's gene assignments is listed here.

Further reactions:
4-Hydroxy-2-oxopentanoate <=> Pyruvate + Acetaldehyde. Acetaldehyde + Pyruvate <=> 4-Hydroxy-2-oxopentanoate (R00750, EC 4.1.3.39). Catalysed by 4-hydroxy 2-oxovalerate aldolase: dmpG (PST05_02535), dmpG (PST05_19740), dmpG (PST05_23175), dmpG (PST05_29535), dmpG (PST05_42805).
Phosphoenolpyruvate <=> Oxaloacetate. Orthophosphate + Oxaloacetate <=> H2O + Phosphoenolpyruvate + CO2 (R00345, EC 4.1.1.31). Catalysed by phosphoenolpyruvate carboxylase: ppc (PST05_36355).
Succinate <=> Succinyl-CoA. ATP + Succinate + CoA <=> ADP + Orthophosphate + Succinyl-CoA (R00405, EC 6.2.1.5). Catalysed by succinyl-CoA synthetase alpha subunit: sucD (PST05_28390); succinyl-CoA synthetase beta subunit: sucC (PST05_28385).
Oxaloacetate + Acetyl-CoA <=> Citrate. Citrate + CoA <=> Acetyl-CoA + H2O + Oxaloacetate (R00351, EC 2.3.3.1). Catalysed by citrate synthase: PST05_25485.
2-Oxoglutarate <=> L-Glutamate. L-Glutamate + NADP+ + H2O <=> 2-Oxoglutarate + Ammonia + NADPH + H+ (R00248, EC 1.4.1.4). Catalysed by glutamate dehydrogenase (NADP+): gdhA (PST05_07205).
GTP <=> Formamidopyrimidine nucleoside triphosphate. GTP + H2O <=> Formamidopyrimidine nucleoside triphosphate (R00428, EC 3.5.4.16). Catalysed by GTP cyclohydrolase IA: folE (PST05_22480), folE (PST05_37175).
Formamidopyrimidine nucleoside triphosphate <=> 2,5-Diaminopyrimidine nucleoside triphosphate. Formamidopyrimidine nucleoside triphosphate + H2O <=> 2,5-Diaminopyrimidine nucleoside triphosphate + Formate (R05046, EC 3.5.4.16). Catalysed by GTP cyclohydrolase IA: folE.
2,5-Diaminopyrimidine nucleoside triphosphate <=> 2,5-Diamino-6-(5'-triphosphoryl-3',4'-trihydroxy-2'-oxopentyl)-amino-4-oxopyrimidine (R05048, EC 3.5.4.16). Catalysed by GTP cyclohydrolase IA: folE.
2,5-Diamino-6-(5'-triphosphoryl-3',4'-trihydroxy-2'-oxopentyl)-amino-4-oxopyrimidine <=> 7,8-Dihydroneopterin 3'-triphosphate. 7,8-Dihydroneopterin 3'-triphosphate + H2O <=> 2,5-Diamino-6-(5'-triphosphoryl-3',4'-trihydroxy-2'-oxopentyl)-amino-4-oxopyrimidine (R04639, EC 3.5.4.16). Catalysed by GTP cyclohydrolase IA: folE.
7,8-Dihydroneopterin <=> 6-(Hydroxymethyl)-7,8-dihydropterin. 7,8-Dihydroneopterin <=> Glycolaldehyde + 6-(Hydroxymethyl)-7,8-dihydropterin (R03504, EC 4.1.2.25). Catalysed by 7,8-dihydroneopterin aldolase/epimerase/oxygenase: folB (PST05_22490).
6-(Hydroxymethyl)-7,8-dihydropterin <=> 6-Hydroxymethyl-7,8-dihydropterin diphosphate. ATP + 6-(Hydroxymethyl)-7,8-dihydropterin <=> AMP + 6-Hydroxymethyl-7,8-dihydropterin diphosphate (R03503, EC 2.7.6.3). Catalysed by 2-amino-4-hydroxy-6-hydroxymethyldihydropteridine diphosphokinase: folK (PST05_22495).
6-(Hydroxymethyl)-7,8-dihydropterin <=> Dihydropteroate. 6-(Hydroxymethyl)-7,8-dihydropterin + 4-Aminobenzoate <=> Dihydropteroate + H2O (R03066, EC 2.5.1.15). Catalysed by dihydropteroate synthase: folP (PST05_09295), folP (PST05_22485).
6-Hydroxymethyl-7,8-dihydropterin diphosphate <=> Dihydropteroate. 6-Hydroxymethyl-7,8-dihydropterin diphosphate + 4-Aminobenzoate <=> Diphosphate + Dihydropteroate (R03067, EC 2.5.1.15). Catalysed by dihydropteroate synthase: folP.
Cobalt-precorrin 4 <=> Cobalt-precorrin 5A. Cobalt-precorrin 4 + S-Adenosyl-L-methionine <=> Cobalt-precorrin 5A + S-Adenosyl-L-homocysteine (R05810, EC 2.1.1.271). Catalysed by precorrin-4/cobalt-precorrin-4 C11-methyltransferase: cobM (PST05_04290).
Cobalt-precorrin 8 <=> Cobyrinate (R05814, EC 5.4.99.60). Catalysed by precorrin-8X/cobalt-precorrin-8 methylmutase: PST05_00880.
15-cis-Phytoene <=> all-trans-Phytofluene. 15-cis-Phytoene + Acceptor <=> all-trans-Phytofluene + Reduced acceptor (R09692, EC 1.3.99.28, 1.3.99.29, 1.3.99.31). Catalysed by phytoene desaturase: crtI (PST05_05700).
all-trans-Phytofluene <=> all-trans-zeta-Carotene. all-trans-Phytofluene + Acceptor <=> all-trans-zeta-Carotene + Reduced acceptor (R04787, EC 1.3.99.28, 1.3.99.29, 1.3.99.31). Catalysed by phytoene desaturase: crtI.
all-trans-zeta-Carotene <=> all-trans-Neurosporene. all-trans-zeta-Carotene + Reduced acceptor + Oxygen <=> all-trans-Neurosporene + 2 H2O + Acceptor (R04798, EC 1.3.99.26, 1.3.99.28, 1.3.99.31). Catalysed by phytoene desaturase: crtI.
all-trans-Neurosporene <=> Lycopene. all-trans-Neurosporene + Reduced acceptor + Oxygen <=> Lycopene + Acceptor + 2 H2O (R04800, EC 1.3.99.26, 1.3.99.31). Catalysed by phytoene desaturase: crtI.
Pyruvate <=> (S)-2-Acetolactate. (S)-2-Acetolactate + CO2 <=> 2 Pyruvate (R00226, EC 2.2.1.6). Catalysed by acetolactate synthase I/III small subunit: ilvN.
(S)-2-Acetolactate <=> 3-Hydroxy-3-methyl-2-oxobutanoic acid (R05071, EC 1.1.1.86). Catalysed by ketol-acid reductoisomerase: ilvC.
3-Hydroxy-3-methyl-2-oxobutanoic acid => (R)-2,3-Dihydroxy-3-methylbutanoate. (R)-2,3-Dihydroxy-3-methylbutanoate + NADP+ <=> 3-Hydroxy-3-methyl-2-oxobutanoic acid + NADPH + H+ (R04440, EC 1.1.1.86). Catalysed by ketol-acid reductoisomerase: ilvC.
(S)-2-Acetolactate => (R)-2,3-Dihydroxy-3-methylbutanoate. (R)-2,3-Dihydroxy-3-methylbutanoate + NADP+ <=> (S)-2-Acetolactate + NADPH + H+ (R04439, EC 1.1.1.86). Catalysed by ketol-acid reductoisomerase: ilvC.
5-Aminopentanoate <=> 5-Oxopentanoate. 5-Aminopentanoate + 2-Oxoglutarate <=> 5-Oxopentanoate + L-Glutamate (R02274, EC 2.6.1.48). Catalysed by 4-aminobutyrate aminotransferase / (S)-3-amino-2-methylpropionate transaminase / 5-aminovalerate transaminase: gabT (PST05_28510).
Isochorismate <=> 2-Succinyl-5-enolpyruvyl-6-hydroxy-3-cyclohexene-1-carboxylate. Isochorismate + 2-Oxoglutarate <=> 2-Succinyl-5-enolpyruvyl-6-hydroxy-3-cyclohexene-1-carboxylate + CO2 (R08165, EC 2.2.1.9). Catalysed by 2-succinyl-5-enolpyruvyl-6-hydroxy-3-cyclohexene-1-carboxylate synthase: menD (PST05_10160).
2-Succinylbenzoate <=> 2-Succinylbenzoyl-CoA. ATP + 2-Succinylbenzoate + CoA <=> AMP + Diphosphate + 2-Succinylbenzoyl-CoA (R04030, EC 6.2.1.26). Catalysed by o-succinylbenzoate---CoA ligase: menE (PST05_10230).
Precorrin 3A <=> Precorrin 3B. Precorrin 3A + Oxygen + NADH + H+ <=> Precorrin 3B + NAD+ + H2O (R05217, EC 1.14.13.83). Catalysed by precorrin-3B synthase: cobG (PST05_00875).
Precorrin 4 <=> Precorrin 5. S-Adenosyl-L-methionine + Precorrin 4 <=> S-Adenosyl-L-homocysteine + Precorrin 5 (R05181, EC 2.1.1.133). Catalysed by precorrin-4/cobalt-precorrin-4 C11-methyltransferase: cobM.
Precorrin 5 <=> Precorrin 6X. Precorrin 6X + Acetate + S-Adenosyl-L-homocysteine <=> Precorrin 5 + S-Adenosyl-L-methionine + H2O (R05219, EC 2.1.1.152). Catalysed by precorrin-6A synthase: cobF (PST05_11410).
Precorrin 8X <=> Hydrogenobyrinate (R05177, EC 5.4.99.61). Catalysed by precorrin-8X/cobalt-precorrin-8 methylmutase: PST05_00880.
Glycine <=> L-Serine. 5,10-Methylenetetrahydrofolate + Glycine + H2O <=> Tetrahydrofolate + L-Serine (R00945, EC 2.1.2.1). Catalysed by glycine hydroxymethyltransferase: PST05_27205.
UDP-N-acetyl-alpha-D-glucosamine <=> UDP-3-O-(3-hydroxytetradecanoyl)-N-acetylglucosamine. (3R)-3-Hydroxytetradecanoyl-[acyl-carrier protein] + UDP-N-acetyl-alpha-D-glucosamine <=> Acyl-carrier protein + UDP-3-O-(3-hydroxytetradecanoyl)-N-acetylglucosamine (R04567, EC 2.3.1.129). Catalysed by UDP-N-acetylglucosamine acyltransferase: PST05_20940.
L-Glutamate <=> L-Glutamyl-tRNA(Glu). tRNA(Glu) + L-Glutamate + ATP <=> L-Glutamyl-tRNA(Glu) + Diphosphate + AMP (R05578, EC 6.1.1.17). Catalysed by glutamyl-tRNA synthetase: gluQRS (PST05_21325), gltX (PST05_33130).
Uroporphyrinogen III <=> Coproporphyrinogen III. Uroporphyrinogen III <=> Coproporphyrinogen III + 4 CO2 (R03197, EC 4.1.1.37). Catalysed by uroporphyrinogen decarboxylase: hemE (PST05_34875).
2,5-Diamino-6-(5-phospho-D-ribosylamino)pyrimidin-4(3H)-one <=> 5-Amino-6-(5'-phosphoribosylamino)uracil. 2,5-Diamino-6-(5-phospho-D-ribosylamino)pyrimidin-4(3H)-one + H2O <=> 5-Amino-6-(5'-phosphoribosylamino)uracil + Ammonia (R03459, EC 3.5.4.26). Catalysed by diaminohydroxyphosphoribosylaminopyrimidine deaminase / 5-amino-6-(5-phosphoribosylamino)uracil reductase: ribD (PST05_36290).
5-Amino-6-(5'-phosphoribosylamino)uracil <=> 5-Amino-6-(5'-phospho-D-ribitylamino)uracil. 5-Amino-6-(5'-phospho-D-ribitylamino)uracil + NADP+ <=> 5-Amino-6-(5'-phosphoribosylamino)uracil + NADPH + H+ (R03458, EC 1.1.1.193). Catalysed by diaminohydroxyphosphoribosylaminopyrimidine deaminase / 5-amino-6-(5-phosphoribosylamino)uracil reductase: ribD.
Aminoimidazole ribotide <=> 4-Amino-2-methyl-5-(phosphooxymethyl)pyrimidine. Aminoimidazole ribotide + S-Adenosyl-L-methionine <=> 4-Amino-2-methyl-5-(phosphooxymethyl)pyrimidine + 5'-Deoxyadenosine + L-Methionine + Formate + CO (R03472, EC 4.1.99.17). Catalysed by phosphomethylpyrimidine synthase: thiC (PST05_11095).
Thiamin monophosphate <=> Thiamin diphosphate. ATP + Thiamin monophosphate <=> ADP + Thiamin diphosphate (R00617, EC 2.7.4.16). Catalysed by thiamine-monophosphate kinase: PST05_33215.
2-Polyprenyl-6-hydroxyphenol <=> 2-Polyprenyl-6-methoxyphenol. 2-Polyprenyl-6-hydroxyphenol + S-Adenosyl-L-methionine <=> 2-Polyprenyl-6-methoxyphenol + S-Adenosyl-L-homocysteine (R08769, EC 2.1.1.222). Catalysed by 2-polyprenyl-6-hydroxyphenyl methylase / 3-demethylubiquinone-9 3-methyltransferase: ubiG (PST05_26010).
3-Demethylubiquinol <=> Ubiquinol. S-Adenosyl-L-methionine + 3-Demethylubiquinol <=> S-Adenosyl-L-homocysteine + Ubiquinol (R12657, EC 2.1.1.64). Catalysed by 2-polyprenyl-6-hydroxyphenyl methylase / 3-demethylubiquinone-9 3-methyltransferase: ubiG.
D-Xylulose <=> D-Xylulose 5-phosphate. ATP + D-Xylulose <=> ADP + D-Xylulose 5-phosphate (R01639, EC 2.7.1.17). Catalysed by xylulokinase: xylB (PST05_14490).
L-Homoserine <=> O-Phospho-L-homoserine. ATP + L-Homoserine <=> ADP + O-Phospho-L-homoserine (R01771, EC 2.7.1.39). Catalysed by homoserine kinase: thrB (PST05_07600).
L-Homocysteine <=> L-Methionine. 5-Methyltetrahydropteroyltri-L-glutamate + L-Homocysteine <=> Tetrahydropteroyltri-L-glutamate + L-Methionine (R04405, EC 2.1.1.14). Catalysed by 5-methyltetrahydropteroyltriglutamate--homocysteine methyltransferase: metE (PST05_10795), metE (PST05_25155).
Phenylacetic acid <=> Phenylacetyl-CoA. ATP + Phenylacetic acid + CoA <=> AMP + Diphosphate + Phenylacetyl-CoA (R02539, EC 6.2.1.30). Catalysed by phenylacetate-CoA ligase: paaK (PST05_14705).
Phenylacetyl-CoA <=> 2-(1,2-Epoxy-1,2-dihydrophenyl)acetyl-CoA. Phenylacetyl-CoA + Oxygen + NADPH + H+ <=> 2-(1,2-Epoxy-1,2-dihydrophenyl)acetyl-CoA + H2O + NADP+ (R09838, EC 1.14.13.149). Catalysed by ring-1,2-phenylacetyl-CoA epoxidase subunit PaaA: paaA (PST05_14730); ring-1,2-phenylacetyl-CoA epoxidase subunit PaaB: paaB (PST05_14725); ring-1,2-phenylacetyl-CoA epoxidase subunit PaaC: paaC (PST05_14720); ring-1,2-phenylacetyl-CoA epoxidase subunit PaaD: paaD (PST05_14715); ring-1,2-phenylacetyl-CoA epoxidase subunit PaaE: paaE (PST05_14710).
Glycine <=> Iminoglycine. Glycine + Oxygen <=> Iminoglycine + Hydrogen peroxide (R07463, EC 1.4.3.19). Catalysed by glycine oxidase: thiO (PST05_11135).
(2S,3R)-3-Hydroxybutane-1,2,3-tricarboxylate <=> Succinate. (2S,3R)-3-Hydroxybutane-1,2,3-tricarboxylate <=> Pyruvate + Succinate (R00409, EC 4.1.3.30). Catalysed by isocitrate/methylisocitrate lyase: aceA (PST05_10805).
4-Methyl-2-oxopentanoate + Thiamin diphosphate <=> 3-Methyl-1-hydroxybutyl-ThPP + CO2 (R07601, EC 1.2.4.4). Catalysed by 2-oxoisovalerate dehydrogenase E1 component subunit alpha: pdhA (PST05_08055), pdhA (PST05_17010).
3-Methyl-1-hydroxybutyl-ThPP + Enzyme N6-(lipoyl)lysine <=> [Dihydrolipoyllysine-residue (2-methylpropanoyl)transferase] S-(3-methylbutanoyl)dihydrolipoyllysine + Thiamin diphosphate (R07602, EC 1.2.4.4). Catalysed by 2-oxoisovalerate dehydrogenase E1 component subunit alpha: pdhA.
Enzyme N6-(dihydrolipoyl)lysine <=> Enzyme N6-(lipoyl)lysine. Enzyme N6-(dihydrolipoyl)lysine + NAD+ <=> Enzyme N6-(lipoyl)lysine + NADH + H+ (R07618, EC 1.8.1.4). Catalysed by dihydrolipoyl dehydrogenase: lpdA.
(S)-3-Hydroxy-3-methylglutaryl-CoA <=> Acetoacetate. (S)-3-Hydroxy-3-methylglutaryl-CoA <=> Acetyl-CoA + Acetoacetate (R01360, EC 4.1.3.4). Catalysed by hydroxymethylglutaryl-CoA lyase: PST05_25905.
1-Deoxy-D-xylulose 5-phosphate <=> 2-C-Methyl-D-erythritol 4-phosphate. 2-C-Methyl-D-erythritol 4-phosphate + NADP+ <=> 1-Deoxy-D-xylulose 5-phosphate + NADPH + H+ (R05688, EC 1.1.1.267). Catalysed by 1-deoxy-D-xylulose-5-phosphate reductoisomerase: dxr (PST05_33520).
2-C-Methyl-D-erythritol 2,4-cyclodiphosphate <=> 1-Hydroxy-2-methyl-2-butenyl 4-diphosphate. 2-C-Methyl-D-erythritol 2,4-cyclodiphosphate + 2 Reduced ferredoxin <=> 1-Hydroxy-2-methyl-2-butenyl 4-diphosphate + H2O + 2 Oxidized ferredoxin (R08689, EC 1.17.7.1). Catalysed by (E)-4-hydroxy-3-methylbut-2-enyl-diphosphate synthase: ispG (PST05_33530).
2-C-Methyl-D-erythritol 2,4-cyclodiphosphate <=> 1-Hydroxy-2-methyl-2-butenyl 4-diphosphate. 1-Hydroxy-2-methyl-2-butenyl 4-diphosphate + H2O + Oxidized flavodoxin <=> 2-C-Methyl-D-erythritol 2,4-cyclodiphosphate + Reduced flavodoxin (R10859, EC 1.17.7.3). Catalysed by (E)-4-hydroxy-3-methylbut-2-enyl-diphosphate synthase: ispG.
N-Acetyl-L-glutamate <=> N-Acetyl-L-glutamate 5-phosphate. ATP + N-Acetyl-L-glutamate <=> ADP + N-Acetyl-L-glutamate 5-phosphate (R02649, EC 2.7.2.8). Catalysed by acetylglutamate kinase: argB (PST05_04930).
N-Acetyl-L-glutamate 5-phosphate <=> N-Acetyl-L-glutamate 5-semialdehyde. N-Acetyl-L-glutamate 5-semialdehyde + Orthophosphate + NADP+ <=> N-Acetyl-L-glutamate 5-phosphate + NADPH + H+ (R03443, EC 1.2.1.38). Catalysed by N-acetyl-gamma-glutamyl-phosphate reductase: argC (PST05_04940).
Anthraniloyl-CoA <=> 2-Methylquinolin-4-ol. Anthraniloyl-CoA + 2 Malonyl-CoA <=> 2-Methylquinolin-4-ol + 3 CO2 + 3 CoA (R12049, EC 2.3.1.-). Catalysed by acyl carrier protein: acpM (PST05_06170).
Indoleglycerol phosphate <=> Indole. Indoleglycerol phosphate <=> Indole + D-Glyceraldehyde 3-phosphate (R02340, EC 4.2.1.20). Catalysed by tryptophan synthase alpha chain: trpA (PST05_05215).
Pantetheine 4'-phosphate <=> Dephospho-CoA. ATP + Pantetheine 4'-phosphate <=> Diphosphate + Dephospho-CoA (R03035, EC 2.7.7.3). Catalysed by pantetheine-phosphate adenylyltransferase: coaD (PST05_33260).
2-Dehydro-3-deoxy-D-arabino-heptonate 7-phosphate <=> 3-Dehydroquinate. 2-Dehydro-3-deoxy-D-arabino-heptonate 7-phosphate <=> 3-Dehydroquinate + Orthophosphate (R03083, EC 4.2.3.4). Catalysed by 3-dehydroquinate synthase: aroB (PST05_36160).
3-Dehydroquinate <=> 3-Dehydroshikimate. 3-Dehydroquinate <=> 3-Dehydroshikimate + H2O (R03084, EC 4.2.1.10). Catalysed by 3-dehydroquinate dehydratase II: aroQ (PST05_07020), aroQ (PST05_15720).
Shikimate 3-phosphate <=> 5-O-(1-Carboxyvinyl)-3-phosphoshikimate. Phosphoenolpyruvate + Shikimate 3-phosphate <=> Orthophosphate + 5-O-(1-Carboxyvinyl)-3-phosphoshikimate (R03460, EC 2.5.1.19). Catalysed by 3-phosphoshikimate 1-carboxyvinyltransferase: aroA (PST05_32340).
Acetyl phosphate <=> Acetyl-CoA. Acetyl-CoA + Orthophosphate <=> CoA + Acetyl phosphate (R00230, EC 2.3.1.8). Catalysed by phosphate acetyltransferase: pta (PST05_11170).
Acetate <=> Acetyl-CoA. ATP + Acetate + CoA <=> AMP + Diphosphate + Acetyl-CoA (R00235, EC 6.2.1.1). Catalysed by acetyl-CoA synthetase: acs (PST05_22100).
5,10-Methylenetetrahydrofolate <=> 5-Methyltetrahydrofolate. 5-Methyltetrahydrofolate + NAD+ <=> 5,10-Methylenetetrahydrofolate + NADH + H+ (R07168, EC 1.5.1.54). Catalysed by methylenetetrahydrofolate reductase (NADH): metF (PST05_05690).
2-Oxo-3-hydroxy-4-phosphobutanoate <=> O-Phospho-4-hydroxy-L-threonine. O-Phospho-4-hydroxy-L-threonine + 2-Oxoglutarate <=> 2-Oxo-3-hydroxy-4-phosphobutanoate + L-Glutamate (R05085, EC 2.6.1.52). Catalysed by phosphoserine aminotransferase: serC.
Hypoxanthine <=> Xanthine. Hypoxanthine + NAD+ + H2O <=> Xanthine + NADH + H+ (R01768, EC 1.17.1.4). Catalysed by xanthine dehydrogenase YagR molybdenum-binding subunit: PST05_00695.
Orotate + 5-Phospho-alpha-D-ribose 1-diphosphate <=> Orotidine 5'-phosphate. Orotidine 5'-phosphate + Diphosphate <=> Orotate + 5-Phospho-alpha-D-ribose 1-diphosphate (R01870, EC 2.4.2.10). Catalysed by orotate phosphoribosyltransferase: pyrE (PST05_28100).
Orotidine 5'-phosphate <=> UMP. Orotidine 5'-phosphate <=> UMP + CO2 (R00965, EC 4.1.1.23). Catalysed by orotidine-5'-phosphate decarboxylase: pyrF (PST05_36215).
Isocitrate <=> Glyoxylate. Isocitrate <=> Succinate + Glyoxylate (R00479, EC 4.1.3.1). Catalysed by isocitrate/methylisocitrate lyase: aceA.
(2S)-Lactyl-2-diphospho-5'-guanosine + 7,8-Didemethyl-8-hydroxy-5-deazariboflavin <=> Coenzyme F420-0. 7,8-Didemethyl-8-hydroxy-5-deazariboflavin + (2S)-Lactyl-2-diphospho-5'-guanosine <=> Coenzyme F420-0 + GMP (R09398, EC 2.7.8.28). Catalysed by LPPG:FO 2-phospho-L-lactate transferase: cofD (PST05_32210).
Coenzyme F420-0 <=> Coenzyme F420-1. Coenzyme F420-0 + GTP + L-Glutamate <=> Coenzyme F420-1 + GDP + Orthophosphate (R09399, EC 6.3.2.31). Catalysed by dehydro coenzyme F420 reductase / coenzyme F420-0:L-glutamate ligase / coenzyme F420-1:gamma-L-glutamate ligase: PST05_32205.
Coenzyme F420-1 <=> Coenzyme F420. Coenzyme F420-1 + GTP + L-Glutamate <=> Coenzyme F420 + GDP + Orthophosphate (R09400, EC 6.3.2.34). Catalysed by dehydro coenzyme F420 reductase / coenzyme F420-0:L-glutamate ligase / coenzyme F420-1:gamma-L-glutamate ligase: PST05_32205.
7,8-Diaminononanoate <=> Dethiobiotin. ATP + 7,8-Diaminononanoate + CO2 <=> ADP + Orthophosphate + Dethiobiotin (R03182, EC 6.3.3.3). Catalysed by dethiobiotin synthetase: bioD (PST05_05430).
Dethiobiotin <=> Biotin. Dethiobiotin + Sulfur donor + 2 S-Adenosyl-L-methionine + 2 e- + 2 H+ <=> Biotin + 2 L-Methionine + 2 5'-Deoxyadenosine (R01078, EC 2.8.1.6). Catalysed by biotin synthase: bioB (PST05_05375).
L-Cystathionine <=> L-Cysteine. L-Cystathionine + H2O <=> L-Cysteine + Ammonia + 2-Oxobutanoate (R01001, EC 4.4.1.1). Catalysed by cystathionine gamma-lyase: PST05_33195.
Indoleglycerol phosphate <=> L-Tryptophan. L-Serine + Indoleglycerol phosphate <=> L-Tryptophan + D-Glyceraldehyde 3-phosphate + H2O (R02722, EC 4.2.1.20). Catalysed by tryptophan synthase alpha chain: trpA.
L-Aspartate 4-semialdehyde <=> L-2,4-Diaminobutanoate. L-Glutamate + L-Aspartate 4-semialdehyde <=> 2-Oxoglutarate + L-2,4-Diaminobutanoate (R06977, EC 2.6.1.76). Catalysed by diaminobutyrate-2-oxoglutarate transaminase: ectB (PST05_06700).
L-2,4-Diaminobutanoate <=> N(gamma)-Acetyldiaminobutyrate. L-2,4-Diaminobutanoate + Acetyl-CoA <=> N(gamma)-Acetyldiaminobutyrate + CoA (R06978, EC 2.3.1.178). Catalysed by L-2,4-diaminobutyric acid acetyltransferase: ectA (PST05_06695).
4-Fumarylacetoacetate <=> Acetoacetate + Fumarate. Acetoacetate + Fumarate <=> 4-Fumarylacetoacetate + H2O (R01364, EC 3.7.1.2). Catalysed by fumarylacetoacetase: fahA (PST05_11725).
3-Oxopropanoate <=> Acetyl-CoA. 3-Oxopropanoate + CoA + NAD+ <=> Acetyl-CoA + CO2 + NADH + H+ (R00705, EC 1.2.1.18, 1.2.1.27). Catalysed by malonate-semialdehyde dehydrogenase (acetylating) / methylmalonate-semialdehyde dehydrogenase: PST05_23240.
3-Oxopropanoate <=> Acetyl-CoA. 3-Oxopropanoate + CoA + NADP+ <=> Acetyl-CoA + CO2 + NADPH + H+ (R00706, EC 1.2.1.18). Catalysed by malonate-semialdehyde dehydrogenase (acetylating) / methylmalonate-semialdehyde dehydrogenase: PST05_23240.
O-Phospho-L-homoserine <=> L-Threonine. O-Phospho-L-homoserine + H2O <=> L-Threonine + Orthophosphate (R01466, EC 4.2.3.1). Catalysed by threonine synthase: thrC (PST05_07605).
Pantothenate <=> D-4'-Phosphopantothenate. ATP + Pantothenate <=> ADP + D-4'-Phosphopantothenate (R03018, EC 2.7.1.33). Catalysed by type I pantothenate kinase: coaA (PST05_29830).
GTP <=> (8S)-3',8-Cyclo-7,8-dihydroguanosine 5'-triphosphate. GTP + S-Adenosyl-L-methionine + Reduced acceptor <=> (8S)-3',8-Cyclo-7,8-dihydroguanosine 5'-triphosphate + 5'-Deoxyadenosine + L-Methionine + Acceptor (R09394, EC 4.1.99.22). Catalysed by GTP 3',8-cyclase: moaA (PST05_32800).
Sarcosine <=> Glycine. Sarcosine + H2O + Oxygen <=> Glycine + Formaldehyde + Hydrogen peroxide (R00610, EC 1.5.3.1). Catalysed by sarcosine oxidase: solA (PST05_16915).
8-Amino-7-(carboxyamino)nonanoate <=> Dethiobiotin. 8-Amino-7-(carboxyamino)nonanoate + ATP <=> Dethiobiotin + ADP + Orthophosphate (R12934, EC 6.3.3.3). Catalysed by dethiobiotin synthetase: bioD.
Glycolipid 4 <=> Glycolipid 5. UDP-alpha-D-galactofuranose + Glycolipid 4 <=> UDP + Glycolipid 5 (R12080, EC 2.4.1.288). Catalysed by galactofuranosylgalactofuranosylrhamnosyl-N-acetylglucosaminyl-diphospho-decaprenol beta-1,5/1,6-galactofuranosyltransferase: PST05_20980.
L-Glutamate <=> L-Glutamyl 5-phosphate. ATP + L-Glutamate <=> ADP + L-Glutamyl 5-phosphate (R00239, EC 2.7.2.11). Catalysed by glutamate 5-kinase: proB (PST05_06720).
(R)-2-Methylmalate <=> 2-Methylmaleate. (R)-2-Methylmalate <=> 2-Methylmaleate + H2O (R03896, EC 4.2.1.35). Catalysed by 3-isopropylmalate/(R)-2-methylmalate dehydratase small subunit: leuD.
2-Methylmaleate <=> D-erythro-3-Methylmalate. 2-Methylmaleate + H2O <=> D-erythro-3-Methylmalate (R03898, EC 4.2.1.35). Catalysed by 3-isopropylmalate/(R)-2-methylmalate dehydratase small subunit: leuD.
D-erythro-3-Methylmalate <=> 2-Oxobutanoate. 2-Oxobutanoate + CO2 + NADH + H+ <=> D-erythro-3-Methylmalate + NAD+ (R00994, EC 1.1.1.85). Catalysed by 3-isopropylmalate dehydrogenase: PST05_33115.
alpha-D-Galactose <=> alpha-D-Galactose 1-phosphate. ATP + alpha-D-Galactose <=> ADP + alpha-D-Galactose 1-phosphate (R01092, EC 2.7.1.6). Catalysed by galactokinase: galK (PST05_27955).
Prephenate <=> Phenylpyruvate. Prephenate <=> Phenylpyruvate + H2O + CO2 (R01373, EC 4.2.1.51). Catalysed by prephenate dehydratase: pheA (PST05_20600).
4-Aminobutanoate <=> Succinate semialdehyde. 4-Aminobutanoate + 2-Oxoglutarate <=> Succinate semialdehyde + L-Glutamate (R01648, EC 2.6.1.19). Catalysed by 4-aminobutyrate aminotransferase / (S)-3-amino-2-methylpropionate transaminase / 5-aminovalerate transaminase: gabT.
alpha-D-Glucose 6-phosphate <=> D-Glucose 1-phosphate. D-Glucose 1-phosphate <=> alpha-D-Glucose 6-phosphate (R00959, EC 5.4.2.2). Catalysed by phosphoglucomutase: pgm.
L-Arogenate <=> L-Phenylalanine. L-Arogenate <=> L-Phenylalanine + H2O + CO2 (R00691, EC 4.2.1.51). Catalysed by prephenate dehydratase: pheA.
Nitrite <=> Ammonia. Ammonia + 3 NADP+ + 2 H2O <=> Nitrite + 3 NADPH + 3 H+ (R00789, EC 1.7.1.4). Catalysed by nitrite reductase [NAD(P)H] large subunit: nirB.
Hexadecanoic acid <=> Palmitoyl-CoA. ATP + Hexadecanoic acid + CoA <=> AMP + Palmitoyl-CoA + Diphosphate (R01280, EC 6.2.1.3). Catalysed by long-chain-fatty-acid---CoA ligase: PST05_07835, PST05_09675, PST05_19245.
Ubiquinone + NADH + H+ => Ubiquinol + NAD+. Ubiquinone + NADH + H+ + 4 H+ <=> Ubiquinol + NAD+ + 4 H+ (R11945, EC 7.1.1.2). Catalysed by NADH-quinone oxidoreductase subunit D: nuoD (PST05_30115); NADH-quinone oxidoreductase subunit E: nuoE (PST05_30120); NADH-quinone oxidoreductase subunit F: nuoF (PST05_30125); NADH-quinone oxidoreductase subunit H: nuoH (PST05_30135); NADH-quinone oxidoreductase subunit I: nuoI (PST05_30140); NADH-quinone oxidoreductase subunit K: nuoK (PST05_30150); NADH-quinone oxidoreductase subunit L: nuoL (PST05_30155); NADH-quinone oxidoreductase subunit N: nuoN (PST05_30165).
D-Ribose 5-phosphate + D-Glyceraldehyde 3-phosphate + L-Glutamine <=> Pyridoxal phosphate. D-Ribose 5-phosphate + D-Glyceraldehyde 3-phosphate + L-Glutamine <=> Pyridoxal phosphate + L-Glutamate + 3 H2O + Orthophosphate (R10089, EC 4.3.3.6). Catalysed by pyridoxal 5'-phosphate synthase pdxS subunit: pdxS (PST05_18290), pdxS (PST05_35010); pyridoxal 5'-phosphate synthase pdxT subunit: pdxT (PST05_35030).
2-Oxoadipate <=> Glutaryl-CoA. 2-Oxoadipate + CoA + NAD+ <=> Glutaryl-CoA + CO2 + NADH + H+ (R01933, EC 1.2.1.-). Catalysed by dihydrolipoyl dehydrogenase: lpdA.
Malonyl-[acyl-carrier protein] + Hexadecanoyl-[acp] <=> 3-Oxostearoyl-[acp]. Hexadecanoyl-[acp] + Malonyl-[acyl-carrier protein] <=> 3-Oxostearoyl-[acp] + Acyl-carrier protein + CO2 (R07762, EC 2.3.1.-). Catalysed by fatty acid synthase, bacteria type: PST05_07305.
3-Oxostearoyl-[acp] <=> (3R)-3-Hydroxyoctadecanoyl-[acyl-carrier protein]. 3-Oxostearoyl-[acp] + NADPH + H+ <=> (3R)-3-Hydroxyoctadecanoyl-[acyl-carrier protein] + NADP+ (R07763, EC 2.3.1.-). Catalysed by fatty acid synthase, bacteria type: PST05_07305.
(3R)-3-Hydroxyoctadecanoyl-[acyl-carrier protein] <=> (2E)-Octadecenoyl-[acp]. (3R)-3-Hydroxyoctadecanoyl-[acyl-carrier protein] <=> (2E)-Octadecenoyl-[acp] + H2O (R07764, EC 2.3.1.-). Catalysed by fatty acid synthase, bacteria type: PST05_07305.
(2E)-Octadecenoyl-[acp] <=> Octadecanoyl-[acyl-carrier protein]. (2E)-Octadecenoyl-[acp] + NADH + H+ <=> Octadecanoyl-[acyl-carrier protein] + NAD+ (R07765, EC 2.3.1.-). Catalysed by fatty acid synthase, bacteria type: PST05_07305.
CoA <=> Acyl-carrier protein. CoA + Apo-[acyl-carrier protein] <=> Adenosine 3',5'-bisphosphate + Acyl-carrier protein (R01625, EC 2.7.8.7). Catalysed by enterobactin synthetase component D / holo-[acyl-carrier protein] synthase: npt (PST05_33835).
Hexadecanoyl-[acp] <=> Palmitoyl-CoA. Hexadecanoyl-[acp] + CoA <=> Palmitoyl-CoA + Acyl-carrier protein (R10700, EC 2.3.1.-). Catalysed by fatty acid synthase, bacteria type: PST05_07305.
3-Oxopropanoate <=> beta-Alanine. beta-Alanine + 2-Oxoglutarate <=> 3-Oxopropanoate + L-Glutamate (R00908, EC 2.6.1.19). Catalysed by 4-aminobutyrate aminotransferase / (S)-3-amino-2-methylpropionate transaminase / 5-aminovalerate transaminase: gabT.
Propanoyl-CoA <=> Propanoyl phosphate. Propanoyl-CoA + Orthophosphate <=> Propanoyl phosphate + CoA (R00921, EC 2.3.1.8). Catalysed by phosphate acetyltransferase: pta.
2,5-Dichloro-4-oxohex-2-enedioate <=> 2,5-Dichloro-carboxymethylenebut-2-en-4-olide. 2,5-Dichloro-carboxymethylenebut-2-en-4-olide + H2O <=> 2,5-Dichloro-4-oxohex-2-enedioate (R06835, EC 3.1.1.45). Catalysed by carboxymethylenebutenolidase: PST05_11535.
L-Glutamate <=> L-Glutamine. L-Glutamine + H2O <=> L-Glutamate + Ammonia (R00256, EC 3.5.1.2, 6.3.5.5). Catalysed by glutaminase: glsA (PST05_34795); carbamoyl-phosphate synthase large subunit: carB; carbamoyl-phosphate synthase small subunit: carA; phosphoribosylformylglycinamidine synthase subunit PurQ / glutaminase: purQ.
Glyoxylate <=> 2-Hydroxy-3-oxopropanoate. 2 Glyoxylate <=> 2-Hydroxy-3-oxopropanoate + CO2 (R00013, EC 4.1.1.47). Catalysed by tartronate-semialdehyde synthase: gcl (PST05_13055), gcl (PST05_16475).
Hydroxypyruvate <=> 2-Hydroxy-3-oxopropanoate (R01394, EC 5.3.1.22). Catalysed by hydroxypyruvate isomerase: PST05_26850.
Pyruvate <=> (S)-Lactate. (S)-Lactate + 2 Ferricytochrome c <=> Pyruvate + 2 Ferrocytochrome c + 2 H+ (R00196, EC 1.1.2.3). Catalysed by L-lactate dehydrogenase (cytochrome): PST05_04180.
Acetate <=> Acetyl adenylate. ATP + Acetate <=> Diphosphate + Acetyl adenylate (R00316, EC 6.2.1.1). Catalysed by acetyl-CoA synthetase: acs.
Acetyl adenylate <=> Acetyl-CoA. Acetyl adenylate + CoA <=> AMP + Acetyl-CoA (R00236, EC 6.2.1.1). Catalysed by acetyl-CoA synthetase: acs.
Acetaldehyde <=> Acetate. Acetaldehyde + NADP+ + H2O <=> Acetate + NADPH + H+ (R00711, EC 1.2.1.-). Catalysed by aldehyde dehydrogenase: adh (PST05_30970).
Pyruvate <=> Acetyl-CoA. Pyruvate + CoA + NAD+ <=> Acetyl-CoA + CO2 + NADH + H+ (R00209, EC 1.2.1.104). Catalysed by pyruvate dehydrogenase E1 component: PST05_16930; dihydrolipoyl dehydrogenase: lpdA; pyruvate dehydrogenase E2 component (dihydrolipoyllysine-residue acetyltransferase): sucB (PST05_05920).
Pyruvate <=> L-Cysteine. L-Cysteine + H2O <=> Hydrogen sulfide + Pyruvate + Ammonia (R00782, EC 4.4.1.1). Catalysed by cystathionine gamma-lyase: PST05_33195.
L-Cystine <=> Thiocysteine. L-Cystine + H2O <=> Pyruvate + Ammonia + Thiocysteine (R02408, EC 4.4.1.1). Catalysed by cystathionine gamma-lyase: PST05_33195.
